Biosynthesis of siderophore group nonribosomal peptides in Escherichia coli O45:K1 (strain S88 / ExPEC)
Subsystem of Path2Models BMID000000141772, a genome-scale metabolic model of Escherichia coli O45:K1 (strain S88 / ExPEC). It holds 4 reactions and 9 genes.
The model assigns no subsystems; reactions are grouped by the KEGG pathway of their KEGG reaction, so a group may be only a fragment of its pathway. Arrows are two-way because the pipeline did not curate directions.

- chorismate(2-) <-> isochorismate(2-) in the intracellular. chorismate hydroxymutase (EC 5.4.4.2, 5.4.99.6), encoded by ECS88_0632 or ECS88_2416 or ECS88_2032 or MetaCyc_GJWP_626_MONOMER or MetaCyc_GJWP_2407_MONOMER.
- pyruvate + salicylate <-> isochorismate(2-) in the intracellular. isochorismate pyruvate-lyase (salicylate-forming) (EC 4.2.99.21), encoded by ECS88_2032.
- H2O + isochorismate(2-) <-> 2,3-dihydroxy-2,3-dihydrobenzoate + pyruvate in the intracellular. Isochorismate pyruvate-hydrolase (EC 3.3.2.1), encoded by ECS88_0634 or MetaCyc_GJWP_628_MONOMER.
- H(+) + NADH(2-) + 2,3-dihydroxybenzoate <-> 2,3-dihydroxy-2,3-dihydrobenzoate + NAD(+) in the intracellular. 2,3-dihydro-2,3-dihydroxybenzoate:NAD+ oxidoreductase (EC 1.3.1.28), encoded by ECS88_0635 or MetaCyc_GJWP_629_MONOMER.

Genes: ECS88_0632, ECS88_2416, ECS88_2032, MetaCyc_GJWP_626_MONOMER, MetaCyc_GJWP_2407_MONOMER, ECS88_0635, MetaCyc_GJWP_629_MONOMER, ECS88_0634, MetaCyc_GJWP_628_MONOMER